S55_minglc_871_04-11-2021 (andreas-wagner-uzh/community-assembly-2022): Reactions with no subsystem (part 1 of 3)
Organism: an organism or community that the file does not name
727 reactions.

- H2O + dGMP => Phosphate + Deoxyguanosine in the periplasm. ijo1366_ECOLI_1233_NTD8pp, no gene assigned.
- O2 + 4 Fe2+ + 4 H+ => 2 H2O + 4 fe3 in the periplasm. ijo1366_ECOLI_1177_FEROpp, no gene assigned.
- H2O + O2 + peamn => h2o2 + pacald + nh4 in the periplasm. ijo1366_ECOLI_1274_PEAMNOpp, no gene assigned.
- H2O + gln-L => glu-L + nh4 in the periplasm. ijo1366_ECOLI_1251_GLUNpp, no gene assigned.
- H2O + dcmp => Phosphate + dcyt in the periplasm. ijo1366_ECOLI_1232_NTD3pp, no gene assigned.
- H2O + pe180 => 2agpe180 + H+ + ocdca in the periplasm. ijo1366_ECOLI_1308_PLIPA1E180pp, no gene assigned.
- H2O + glyc2p => Phosphate + glyc in the periplasm. ijo1366_ECOLI_1252_G2PPpp, no gene assigned.
- 2 pg140 <=> glyc + clpn140 in the periplasm. ijo1366_ECOLI_1169_CLPNS140pp, no gene assigned.
- 2 pg141 <=> glyc + clpn141 in the periplasm. ijo1366_ECOLI_1170_CLPNS141pp, no gene assigned.
- 2 pg180 <=> glyc + clpn180 in the periplasm. ijo1366_ECOLI_1173_CLPNS180pp, no gene assigned.
- 2 pg120 <=> glyc + clpn120 in the periplasm. ijo1366_ECOLI_1168_CLPNS120pp, no gene assigned.
- 2 pg181 <=> glyc + clpn181 in the periplasm. ijo1366_ECOLI_1174_CLPNS181pp, no gene assigned.
- 2 pg161 <=> glyc + clpn161 in the periplasm. ijo1366_ECOLI_1172_CLPNS161pp, no gene assigned.
- 2 pg160 <=> glyc + clpn160 in the periplasm. ijo1366_ECOLI_1171_CLPNS160pp, no gene assigned.
- H2O + clpn160 => H+ + pa160 + pg160 in the periplasm. ijo1366_ECOLI_1222_CLPNH160pp, no gene assigned.
- H2O + pa160 => 12dgr160 + Phosphate in the periplasm. ijo1366_ECOLI_1285_PAPA160pp, no gene assigned.
- H2O + pa160 => 1hdecg3p + H+ + hdca in the periplasm. ijo1366_ECOLI_1286_PLIPA2A160pp, no gene assigned.
- 1hdecg3p + H2O => H+ + glyc3p + hdca in the periplasm. ijo1366_ECOLI_1196_LPLIPAL1A160pp, no gene assigned.
- H2O + pa160 => 2hdecg3p + hdca in the periplasm. ijo1366_ECOLI_1287_PLIPA1A160pp, no gene assigned.
- H2O + pg160 => 1agpg160 + H+ + hdca in the periplasm. ijo1366_ECOLI_1317_PLIPA2G160pp, no gene assigned.
- 1agpg160 + H2O => H+ + hdca + g3pg in the periplasm. ijo1366_ECOLI_1190_LPLIPAL1G160pp, no gene assigned.
- H2O + g3pg => H+ + glyc3p + glyc in the periplasm. ijo1366_ECOLI_1245_GPDDA4pp, no gene assigned.
- H2O + pg160 => 2agpg160 + H+ + hdca in the periplasm. ijo1366_ECOLI_1318_PLIPA1G160pp, no gene assigned.
- 0.000223 2-Demethylmenaquinol 8 [cytosol] + 2.5e-05 [2Fe-2S] iron-sulfur cluster [cytosol] + 0.000248 [4Fe-4S] iron-sulfur cluster [cytosol] + 48.7529 H2O [cytosol] + 54.12 ATP [cytosol] + 0.001787 NAD [cytosol] + 4.5e-05 NADH [cytosol] + 0.000335 NADPH [cytosol] + 0.000112 NADP [cytosol] + 0.000168 CoA [cytosol] + 0.000223 FAD [cytosol] + 0.000223 Pyridoxal phosphate [cytosol] + 0.000223 S-Adenosyl-L-methionine [cytosol] + 0.006388 Fe2+ [cytosol] + 0.000279 Acetyl-CoA [cytosol] + 0.255712 L-Glutamate [cytosol] + 0.000223 Heme [cytosol] + 0.000658 Manganese [cytosol] + 0.595297 Glycine [cytosol] + 0.000324 Zn2+ [cytosol] + 0.499149 L-Alanine [cytosol] + 0.209121 GTP [cytosol] + 0.333448 L-Lysine [cytosol] + 0.234232 L-Aspartate [cytosol] + 0.000223 GSH [cytosol] + 0.004126 Sulfate [cytosol] + 0.28742 L-Arginine [cytosol] + 0.129799 CTP [cytosol] + 0.255712 L-Glutamine [cytosol] + 0.209684 L-Serine [cytosol] + 0.000223 TPP [cytosol] + 0.149336 L-Methionine [cytosol] + 0.140101 UTP [cytosol] + 0.004952 Ca2+ [cytosol] + 0.055234 L-Tryptophan [cytosol] + 0.180021 L-Phenylalanine [cytosol] + 0.133993 L-Tyrosine [cytosol] + 3.1e-05 Malonyl-CoA [cytosol] + 9.8e-05 Succinyl-CoA [cytosol] + 0.088988 L-Cysteine [cytosol] + 0.000223 Tetrahydrofolate [cytosol] + 2e-06 btn [cytosol] + 0.437778 L-Leucine [cytosol] + 0.024805 dATP [cytosol] + 0.03327 Putrescine [cytosol] + 0.092056 L-Histidine [cytosol] + 0.000223 5-10-Methylenetetrahydrofolate [cytosol] + 0.214798 L-Proline [cytosol] + 0.234232 L-Asparagine [cytosol] + 2.4e-05 Co2+ [cytosol] + 0.154187 glycogen [cytosol] + 0.411184 L-Valine [cytosol] + 0.246506 L-Threonine [cytosol] + 0.000223 adocbl [cytosol] + 0.000223 10-Formyltetrahydrofolate [cytosol] + 0.18569 K+ [cytosol] + 0.000223 chor [cytosol] + 0.000223 Riboflavin [cytosol] + 0.025612 dGTP [cytosol] + 0.000307 ni2 [cytosol] + 0.008253 Mg [cytosol] + 0.006744 Spermidine [cytosol] + 0.000223 QH2 [cytosol] + 0.282306 L-Isoleucine [cytosol] + 0.000223 5mthf [cytosol] + 0.025612 dCTP [cytosol] + 0.024805 TTP [cytosol] + 0.004952 cl [cytosol] + 0.000223 Siroheme [cytosol] + 0.012379 NH3 [cytosol] + 5.5e-05 udcpdp [cytosol] + 0.000223 Menaquinol [cytosol] + 7e-06 Molybdate [cytosol] + 0.000116 Bis-molybdopterin guanine dinucleotide [cytosol] + 0.002944 clpn160 [periplasm] + 0.00229 clpn161 [periplasm] + 0.00118 clpn181 [periplasm] + 0.008151 colipa [extracellular space] + 0.000674 cu2 [cytosol] + 0.000223 Enterochelin [cytosol] + 0.007428 fe3 [cytosol] + 0.000223 Heme O C49H56FeN4O5 [cytosol] + 3e-06 Lipoate (protein bound) [cytosol] + 7e-06 Molybdopterin cytosine dinucleotide [cytosol] + 7e-06 Molybdopterin guanine dinucleotide [cytosol] + 0.001345 murein3p3p [periplasm] + 0.000605 murein3px4p [periplasm] + 0.005381 murein4p4p [periplasm] + 0.005448 murein4px4p [periplasm] + 0.000673 murein4px4px4p [periplasm] + 0.012366 Phosphatidylethanolamine (dihexadecanoyl, n-C16:0) [cytosol] + 0.031798 pe160 [periplasm] + 0.009618 Phosphatidylethanolamine (dihexadec-9enoyl, n-C16:1) [cytosol] + 0.024732 pe161 [periplasm] + 0.004957 Phosphatidylethanolamine (dioctadec-11-enoyl, n-C18:1) [cytosol] + 0.012747 pe181 [periplasm] + 0.005707 Phosphatidylglycerol (dihexadecanoyl, n-C16:0) [cytosol] + 0.004892 pg160 [periplasm] + 0.004439 Phosphatidylglycerol (dihexadec-9-enoyl, n-C16:1) [cytosol] + 0.003805 pg161 [periplasm] + 0.002288 Phosphatidylglycerol (dioctadec-11-enoyl, n-C18:1) [cytosol] + 0.001961 pg181 [periplasm] => 53.95 ADP [cytosol] + 53.9459 Phosphate [cytosol] + 0.749831 PPi [cytosol] + 53.95 H+ [cytosol]. E. coli biomass objective function (iJO1366) - WT - with 53.95 GAM estimate, no gene assigned.
- H2O + clpn161 => H+ + pa161 + pg161 in the periplasm. ijo1366_ECOLI_1223_CLPNH161pp, no gene assigned.
- H2O + pa161 => 12dgr161 + Phosphate in the periplasm. ijo1366_ECOLI_1288_PAPA161pp, no gene assigned.
- H2O + pa161 => 2hdec9eg3p + hdcea in the periplasm. ijo1366_ECOLI_1290_PLIPA1A161pp, no gene assigned.
- H2O + pa161 => 1hdec9eg3p + H+ + hdcea in the periplasm. ijo1366_ECOLI_1289_PLIPA2A161pp, no gene assigned.
- 1hdec9eg3p + H2O => H+ + glyc3p + hdcea in the periplasm. ijo1366_ECOLI_1195_LPLIPAL1A161pp, no gene assigned.
- H2O + pg161 => 2agpg161 + H+ + hdcea in the periplasm. ijo1366_ECOLI_1320_PLIPA1G161pp, no gene assigned.
- H2O + pg161 => 1agpg161 + H+ + hdcea in the periplasm. ijo1366_ECOLI_1319_PLIPA2G161pp, no gene assigned.
- 1agpg161 + H2O => H+ + g3pg + hdcea in the periplasm. ijo1366_ECOLI_1191_LPLIPAL1G161pp, no gene assigned.
- H2O + clpn181 => H+ + pa181 + pg181 in the periplasm. ijo1366_ECOLI_1225_CLPNH181pp, no gene assigned.
- H2O + pa181 => 12dgr181 + Phosphate in the periplasm. ijo1366_ECOLI_1294_PAPA181pp, no gene assigned.
- H2O + pa181 => 1odec11eg3p + H+ + ocdcea in the periplasm. ijo1366_ECOLI_1295_PLIPA2A181pp, no gene assigned.
- 1odec11eg3p + H2O => H+ + glyc3p + ocdcea in the periplasm. ijo1366_ECOLI_1197_LPLIPAL1A181pp, no gene assigned.
- H2O + pa181 => 2odec11eg3p + ocdcea in the periplasm. ijo1366_ECOLI_1296_PLIPA1A181pp, no gene assigned.
- H2O + pg181 => 2agpg181 + H+ + ocdcea in the periplasm. ijo1366_ECOLI_1324_PLIPA1G181pp, no gene assigned.
- H2O + pg181 => 1agpg181 + H+ + ocdcea in the periplasm. ijo1366_ECOLI_1323_PLIPA2G181pp, no gene assigned.
- 1agpg181 + H2O => H+ + g3pg + ocdcea in the periplasm. ijo1366_ECOLI_1193_LPLIPAL1G181pp, no gene assigned.
- H2O + clpn120 => H+ + pa120 + pg120 in the periplasm. ijo1366_ECOLI_1219_CLPNH120pp, no gene assigned.
- H2O + pa120 => 1ddecg3p + H+ + ddca in the periplasm. ijo1366_ECOLI_1277_PLIPA2A120pp, no gene assigned.
- 1ddecg3p + H2O => H+ + glyc3p + ddca in the periplasm. ijo1366_ECOLI_1194_LPLIPAL1A120pp, no gene assigned.
- H2O + pa120 => 2ddecg3p + ddca in the periplasm. ijo1366_ECOLI_1278_PLIPA1A120pp, no gene assigned.
- H2O + pa120 => 12dgr120 + Phosphate in the periplasm. ijo1366_ECOLI_1276_PAPA120pp, no gene assigned.
- H2O + pg120 => 1agpg120 + H+ + ddca in the periplasm. ijo1366_ECOLI_1311_PLIPA2G120pp, no gene assigned.
- 1agpg120 + H2O => H+ + ddca + g3pg in the periplasm. ijo1366_ECOLI_1187_LPLIPAL1G120pp, no gene assigned.
- H2O + pg120 => 2agpg120 + H+ + ddca in the periplasm. ijo1366_ECOLI_1312_PLIPA1G120pp, no gene assigned.
- H2O + clpn180 => H+ + pa180 + pg180 in the periplasm. ijo1366_ECOLI_1224_CLPNH180pp, no gene assigned.
- H2O + pa180 => 1odecg3p + H+ + ocdca in the periplasm. ijo1366_ECOLI_1292_PLIPA2A180pp, no gene assigned.
- 1odecg3p + H2O => H+ + glyc3p + ocdca in the periplasm. ijo1366_ECOLI_1198_LPLIPAL1A180pp, no gene assigned.
- H2O + pa180 => 2odecg3p + ocdca in the periplasm. ijo1366_ECOLI_1293_PLIPA1A180pp, no gene assigned.
- H2O + pa180 => 12dgr180 + Phosphate in the periplasm. ijo1366_ECOLI_1291_PAPA180pp, no gene assigned.
- H2O + pg180 => 2agpg180 + H+ + ocdca in the periplasm. ijo1366_ECOLI_1322_PLIPA1G180pp, no gene assigned.
- H2O + pg180 => 1agpg180 + H+ + ocdca in the periplasm. ijo1366_ECOLI_1321_PLIPA2G180pp, no gene assigned.
- 1agpg180 + H2O => H+ + ocdca + g3pg in the periplasm. ijo1366_ECOLI_1192_LPLIPAL1G180pp, no gene assigned.
- H2O + clpn141 => H+ + pa141 + pg141 in the periplasm. ijo1366_ECOLI_1221_CLPNH141pp, no gene assigned.
- H2O + pa141 => 12dgr141 + Phosphate in the periplasm. ijo1366_ECOLI_1282_PAPA141pp, no gene assigned.
- H2O + pa141 => 1tdec7eg3p + H+ + ttdcea in the periplasm. ijo1366_ECOLI_1283_PLIPA2A141pp, no gene assigned.
- 1tdec7eg3p + H2O => H+ + glyc3p + ttdcea in the periplasm. ijo1366_ECOLI_1199_LPLIPAL1A141pp, no gene assigned.
- H2O + pa141 => 2tdec7eg3p + ttdcea in the periplasm. ijo1366_ECOLI_1284_PLIPA1A141pp, no gene assigned.
- H2O + pg141 => 2agpg141 + H+ + ttdcea in the periplasm. ijo1366_ECOLI_1316_PLIPA1G141pp, no gene assigned.
- H2O + pg141 => 1agpg141 + H+ + ttdcea in the periplasm. ijo1366_ECOLI_1315_PLIPA2G141pp, no gene assigned.
- 1agpg141 + H2O => H+ + g3pg + ttdcea in the periplasm. ijo1366_ECOLI_1189_LPLIPAL1G141pp, no gene assigned.
- H2O + clpn140 => H+ + pa140 + pg140 in the periplasm. ijo1366_ECOLI_1220_CLPNH140pp, no gene assigned.
- H2O + pa140 => 12dgr140 + Phosphate in the periplasm. ijo1366_ECOLI_1279_PAPA140pp, no gene assigned.
- H2O + pa140 => 2tdecg3p + ttdca in the periplasm. ijo1366_ECOLI_1281_PLIPA1A140pp, no gene assigned.
- H2O + pa140 => 1tdecg3p + H+ + ttdca in the periplasm. ijo1366_ECOLI_1280_PLIPA2A140pp, no gene assigned.
- 1tdecg3p + H2O => H+ + glyc3p + ttdca in the periplasm. ijo1366_ECOLI_1200_LPLIPAL1A140pp, no gene assigned.
- H2O + pg140 => 1agpg140 + H+ + ttdca in the periplasm. ijo1366_ECOLI_1313_PLIPA2G140pp, no gene assigned.
- 1agpg140 + H2O => H+ + g3pg + ttdca in the periplasm. ijo1366_ECOLI_1188_LPLIPAL1G140pp, no gene assigned.
- H2O + pg140 => 2agpg140 + H+ + ttdca in the periplasm. ijo1366_ECOLI_1314_PLIPA1G140pp, no gene assigned.
- H2O + O2 + tym => h2o2 + nh4 + 4hoxpacd in the periplasm. ijo1366_ECOLI_1275_TYROXDApp, no gene assigned.
- H2O + pe180 => 1agpe180 + H+ + ocdca in the periplasm. ijo1366_ECOLI_1307_PLIPA2E180pp, no gene assigned.
- 1agpe180 + H2O => H+ + Glycerophosphoethanolamine + ocdca in the periplasm. ijo1366_ECOLI_1185_LPLIPAL1E180pp, no gene assigned.
- H2O + Glycerophosphoethanolamine => H+ + glyc3p + etha in the periplasm. ijo1366_ECOLI_1244_GPDDA2pp, no gene assigned.
- arg-L + H+ => co2 + agm in the periplasm. ijo1366_ECOLI_1217_ARGDCpp, no gene assigned.
- H2O + pe140 => 1agpe140 + H+ + ttdca in the periplasm. ijo1366_ECOLI_1299_PLIPA2E140pp, no gene assigned.
- 1agpe140 + H2O => H+ + Glycerophosphoethanolamine + ttdca in the periplasm. ijo1366_ECOLI_1181_LPLIPAL1E140pp, no gene assigned.
- H2O + r5p => Phosphate + rib-D in the periplasm. ijo1366_ECOLI_1334_R5PPpp, no gene assigned.
- H2O + gtp => Phosphate + gdp + H+ in the periplasm. ijo1366_ECOLI_1255_NTP3pp, no gene assigned.
- h + hdca + lipa => h2o + halipa in the extracellular space. ijo1366_ECOLI_2083_LIPAHTex, no gene assigned.
- murein5p5p => ala-D + murein5px4p in the periplasm. ijo1366_ECOLI_1353_MCTP1App, no gene assigned.
- H2O [cytosol] + ATP [cytosol] + NAD [cytosol] + NADP [cytosol] + CoA [cytosol] + FAD [cytosol] + Pyridoxal phosphate [cytosol] + S-Adenosyl-L-methionine [cytosol] + Fe2+ [cytosol] + L-Glutamate [cytosol] + Heme [cytosol] + Manganese [cytosol] + Glycine [cytosol] + Zn2+ [cytosol] + L-Alanine [cytosol] + GTP [cytosol] + L-Lysine [cytosol] + L-Aspartate [cytosol] + Sulfate [cytosol] + L-Arginine [cytosol] + CTP [cytosol] + L-Glutamine [cytosol] + L-Serine [cytosol] + TPP [cytosol] + L-Methionine [cytosol] + UTP [cytosol] + Ca2+ [cytosol] + L-Tryptophan [cytosol] + L-Phenylalanine [cytosol] + L-Tyrosine [cytosol] + L-Cysteine [cytosol] + Tetrahydrofolate [cytosol] + C00115 [cytosol] + L-Leucine [cytosol] + dATP [cytosol] + L-Histidine [cytosol] + 5-10-Methylenetetrahydrofolate [cytosol] + L-Proline [cytosol] + L-Asparagine [cytosol] + Co2+ [cytosol] + L-Valine [cytosol] + L-Threonine [cytosol] + 10-Formyltetrahydrofolate [cytosol] + K+ [cytosol] + Riboflavin [cytosol] + dGTP [cytosol] + Mg [cytosol] + L-Isoleucine [cytosol] + dCTP [cytosol] + TTP [cytosol] + Siroheme [cytosol] + NH3 [cytosol] + C03543 [cytosol] + 2-Octaprenyl-6-hydroxyphenol [cytosol] + kdo2-lipid iva [extracellular space] + Molybdate [cytosol] + cu2 [cytosol] + fe3 [cytosol] + murein5px4p [periplasm] + Phosphatidylethanolamine (dihexadecanoyl, n-C16:0) [cytosol] + pe160 [periplasm] + Phosphatidylethanolamine (dihexadec-9enoyl, n-C16:1) [cytosol] + pe161 [periplasm] => ADP [cytosol] + Phosphate [cytosol] + PPi [cytosol] + H+ [cytosol]. ECOLI_1_Biomass, no gene assigned.
- H2O + murein5px4p => alaala + murein3px4p in the periplasm. ijo1366_ECOLI_1271_MLDCP1App, no gene assigned.
- H2O + murein3px4p => murein4p3p in the periplasm. ijo1366_ECOLI_1259_MDDEP2pp, no gene assigned.
- murein4p3p => anhgm3p + anhgm4p in the periplasm. ijo1366_ECOLI_1350_MLTGY2pp, no gene assigned.
- H2O + anhgm3p => LalaDgluMdap + anhgm in the periplasm. ijo1366_ECOLI_1214_AGM3PApp, no gene assigned.
- H2O + anhgm4p => LalaDgluMdapDala + anhgm in the periplasm. ijo1366_ECOLI_1216_AGM4PApp, no gene assigned.
- H2O + LalaDgluMdapDala => ala-D + LalaDgluMdap in the periplasm. ijo1366_ECOLI_1346_4PCPpp, no gene assigned.
- H2O + anhgm4p => ala-D + anhgm3p in the periplasm. ijo1366_ECOLI_1215_AGM4PCPpp, no gene assigned.
- H2O + murein4p3p => ala-D + murein3p3p in the periplasm. ijo1366_ECOLI_1260_MLDCP2Bpp, no gene assigned.
- murein3p3p => 2 anhgm3p in the periplasm. ijo1366_ECOLI_1349_MLTGY3pp, no gene assigned.
- H2O + murein5px4p => murein5p4p in the periplasm. ijo1366_ECOLI_1272_MDDEP3pp, no gene assigned.
- H2O + murein5p4p => ala-D + murein4p4p in the periplasm. ijo1366_ECOLI_1265_MDDCP4pp, no gene assigned.
- murein4p4p => 2 anhgm4p in the periplasm. ijo1366_ECOLI_1351_MLTGY1pp, no gene assigned.
- H2O + murein4p4p => ala-D + murein4p3p in the periplasm. ijo1366_ECOLI_1261_MLDCP1Bpp, no gene assigned.
- H2O + murein5px4p => ala-D + murein4px4p in the periplasm. ijo1366_ECOLI_1270_MDDCP1pp, no gene assigned.
- H2O + murein4px4p => murein4p4p in the periplasm. ijo1366_ECOLI_1262_MDDEP1pp, no gene assigned.
- 2.6e-05 [2Fe-2S] iron-sulfur cluster [cytosol] + 0.00026 [4Fe-4S] iron-sulfur cluster [cytosol] + 48.6015 H2O [cytosol] + 54.1248 ATP [cytosol] + 0.001831 NAD [cytosol] + 0.000447 NADP [cytosol] + 0.000576 CoA [cytosol] + 0.000223 FAD [cytosol] + 0.000223 Pyridoxal phosphate [cytosol] + 0.000223 S-Adenosyl-L-methionine [cytosol] + 0.006715 Fe2+ [cytosol] + 0.26316 L-Glutamate [cytosol] + 0.000223 Heme [cytosol] + 0.000691 Manganese [cytosol] + 0.612638 Glycine [cytosol] + 0.000341 Zn2+ [cytosol] + 0.513689 L-Alanine [cytosol] + 0.215096 GTP [cytosol] + 0.343161 L-Lysine [cytosol] + 0.241055 L-Aspartate [cytosol] + 0.004338 Sulfate [cytosol] + 0.295792 L-Arginine [cytosol] + 0.133508 CTP [cytosol] + 0.26316 L-Glutamine [cytosol] + 0.215792 L-Serine [cytosol] + 0.000223 TPP [cytosol] + 0.153686 L-Methionine [cytosol] + 0.144104 UTP [cytosol] + 0.005205 Ca2+ [cytosol] + 0.056843 L-Tryptophan [cytosol] + 0.185265 L-Phenylalanine [cytosol] + 0.137896 L-Tyrosine [cytosol] + 0.09158 L-Cysteine [cytosol] + 0.000223 Tetrahydrofolate [cytosol] + 2e-06 btn [cytosol] + 0.450531 L-Leucine [cytosol] + 0.026166 dATP [cytosol] + 0.094738 L-Histidine [cytosol] + 0.000223 5-10-Methylenetetrahydrofolate [cytosol] + 0.221055 L-Proline [cytosol] + 0.241055 L-Asparagine [cytosol] + 2.5e-05 Co2+ [cytosol] + 0.423162 L-Valine [cytosol] + 0.253687 L-Threonine [cytosol] + 0.000223 10-Formyltetrahydrofolate [cytosol] + 0.195193 K+ [cytosol] + 0.000223 Riboflavin [cytosol] + 0.027017 dGTP [cytosol] + 0.000323 ni2 [cytosol] + 0.008675 Mg [cytosol] + 0.290529 L-Isoleucine [cytosol] + 0.027017 dCTP [cytosol] + 0.026166 TTP [cytosol] + 0.005205 cl [cytosol] + 0.000223 Siroheme [cytosol] + 0.013013 NH3 [cytosol] + 5.5e-05 udcpdp [cytosol] + 0.000223 2-Octaprenyl-6-hydroxyphenol [cytosol] + 0.019456 kdo2-lipid iva [extracellular space] + 7e-06 Molybdate [cytosol] + 0.000122 Bis-molybdopterin guanine dinucleotide [cytosol] + 0.000709 cu2 [cytosol] + 0.007808 fe3 [cytosol] + 0.013894 murein5px4p [periplasm] + 0.017868 Phosphatidylethanolamine (dihexadecanoyl, n-C16:0) [cytosol] + 0.045946 pe160 [periplasm] + 0.054154 Phosphatidylethanolamine (dihexadec-9enoyl, n-C16:1) [cytosol] + 0.02106 pe161 [periplasm] => 53.95 ADP [cytosol] + 53.9457 Phosphate [cytosol] + 0.773903 PPi [cytosol] + 53.95 H+ [cytosol]. E. coli biomass objective function (iJO1366) - core - with 53.95 GAM estimate, no gene assigned.
- H2O + dump => Phosphate + duri in the periplasm. ijo1366_ECOLI_1239_NTD1pp, no gene assigned.
- 14glucan => malthx in the periplasm. ijo1366_ECOLI_1179_AAMYLpp, no gene assigned.
- H2O + pe120 => 2agpe120 + H+ + ddca in the periplasm. ijo1366_ECOLI_1298_PLIPA1E120pp, no gene assigned.
- fe3 + fe3hox-un => fe3hox in the extracellular space. ECOLI_2080_FE3HOXexs, no gene assigned.
- H2O + 23cgmp => H+ + 3gmp in the periplasm. ijo1366_ECOLI_1203_23PDE9pp, no gene assigned.
- H2O + 3gmp => Phosphate + gsn in the periplasm. ijo1366_ECOLI_1207_3NTD9pp, no gene assigned.
- H2O + tyrp => Phosphate + tyr-L in the periplasm. ijo1366_ECOLI_1337_TYRPpp, no gene assigned.
- H2O + g3pi => H+ + glyc3p + inost in the periplasm. ijo1366_ECOLI_1246_GPDDA5pp, no gene assigned.
- H2O + asn-L => asp-L + nh4 in the periplasm. ijo1366_ECOLI_1218_ASNNpp, no gene assigned.
- H2O + O2 + dopa => h2o2 + nh4 + 34dhpac in the periplasm. ijo1366_ECOLI_1235_42A12BOOXpp, no gene assigned.
- H2O + gmp => Phosphate + gsn in the periplasm. ijo1366_ECOLI_1253_NTD9pp, no gene assigned.
- H2O + 23ccmp => H+ + 3cmp in the periplasm. ijo1366_ECOLI_1202_23PDE4pp, no gene assigned.
- H2O + 3cmp => Phosphate + cytd in the periplasm. ijo1366_ECOLI_1206_3NTD4pp, no gene assigned.
- H2O + amp => Phosphate + adn in the periplasm. ijo1366_ECOLI_1213_NTD7pp, no gene assigned.
- cpgn-un + fe3 => cpgn in the extracellular space. ijo1366_ECOLI_2078_CPGNexs, no gene assigned.
- H2O + pe160 => 1agpe160 + H+ + hdca in the periplasm. ijo1366_ECOLI_1303_PLIPA2E160pp, no gene assigned.
- 1agpe160 + H2O => H+ + hdca + Glycerophosphoethanolamine in the periplasm. ijo1366_ECOLI_1183_LPLIPAL1E160pp, no gene assigned.
- H2O + udpacgal => 2 H+ + ump + acgal1p in the periplasm. ijo1366_ECOLI_1340_UACGALPpp, no gene assigned.
- H2O + ump => Phosphate + uri in the periplasm. ijo1366_ECOLI_1344_NTD2pp, no gene assigned.
- H2O + acgal1p => Phosphate + acgal in the periplasm. ijo1366_ECOLI_1209_ACGAL1PPpp, no gene assigned.
- H2O + murein5p5p => alaala + murein5p3p in the periplasm. ijo1366_ECOLI_1267_MLDCP2App, no gene assigned.
- H2O + murein5p3p => ala-D + murein4p3p in the periplasm. ijo1366_ECOLI_1264_MDDCP5pp, no gene assigned.
- lipa + pe181 => 12dgr181 + enlipa in the periplasm. ijo1366_ECOLI_1348_PETNT181pp, no gene assigned.
- H2O + 23cump => H+ + 3ump in the periplasm. ijo1366_ECOLI_1204_23PDE2pp, no gene assigned.
- H2O + 3ump => Phosphate + uri in the periplasm. ijo1366_ECOLI_1208_3NTD2pp, no gene assigned.
- H2O + gthrd => glu-L + cgly in the periplasm. ijo1366_ECOLI_1254_GTHRDHpp, no gene assigned.
- O2 + 4 H+ + 4 cu => 2 H2O + 4 cu2 in the periplasm. ijo1366_ECOLI_1176_CU1Opp, no gene assigned.
- H2O + murein5p5p => ala-D + murein5p4p in the periplasm. ijo1366_ECOLI_1266_MDDCP3pp, no gene assigned.
- H2O + thrp => Phosphate + thr-L in the periplasm. ijo1366_ECOLI_1335_PTHRpp, no gene assigned.
- H2O + dimp => Phosphate + din in the periplasm. ijo1366_ECOLI_1234_NTD12pp, no gene assigned.
- H2O + g3ps => ser-L + H+ + glyc3p in the periplasm. ijo1366_ECOLI_1247_GPDDA3pp, no gene assigned.
- enter + fe3 => feenter in the extracellular space. ijo1366_ECOLI_2079_FEENTERexs, no gene assigned.
- murein5p5p5p => 2 ala-D + murein5px4px4p in the periplasm. ijo1366_ECOLI_1355_MCTP2App, no gene assigned.
- H2O + murein5px4px4p => ala-D + murein4px4px4p in the periplasm. ijo1366_ECOLI_1273_MDDCP2pp, no gene assigned.
- H2O + murein4px4px4p => murein4px4p4p in the periplasm. ijo1366_ECOLI_1263_MDDEP4pp, no gene assigned.
- murein4px4p4p => anhgm4p + murein4px4p in the periplasm. ijo1366_ECOLI_1352_MLTGY4pp, no gene assigned.
- H2O + pe161 => 2agpe161 + H+ + hdcea in the periplasm. ijo1366_ECOLI_1306_PLIPA1E161pp, no gene assigned.
- H2O + cmp => Phosphate + cytd in the periplasm. ijo1366_ECOLI_1226_NTD4pp, no gene assigned.
- H2O + pe181 => 2agpe181 + H+ + ocdcea in the periplasm. ijo1366_ECOLI_1310_PLIPA1E181pp, no gene assigned.
- H2O + pe161 => 1agpe161 + H+ + hdcea in the periplasm. ijo1366_ECOLI_1305_PLIPA2E161pp, no gene assigned.
- 1agpe161 + H2O => H+ + Glycerophosphoethanolamine + hdcea in the periplasm. ijo1366_ECOLI_1184_LPLIPAL1E161pp, no gene assigned.
- 6 H2O + minohp => 6 Phosphate + inost in the periplasm. ijo1366_ECOLI_1178_PHYTSpp, no gene assigned.
- H2O + LACT => glc-D + gal in the periplasm. ijo1366_ECOLI_1257_LACZpp, no gene assigned.
- colipa + uLa4n => udcpp + acolipa in the periplasm. ijo1366_ECOLI_1229_LA4NTpp, no gene assigned.
- H2O + g3pc => H+ + glyc3p + chol in the periplasm. ijo1366_ECOLI_1243_GPDDA1pp, no gene assigned.
- H2O + udpgal => 2 H+ + ump + gal1p in the periplasm. ijo1366_ECOLI_1342_UDPGALPpp, no gene assigned.
- H2O + gal1p => Phosphate + gal in the periplasm. ijo1366_ECOLI_1249_GAL1PPpp, no gene assigned.
- H2O + pgp180 => Phosphate + pg180 in the periplasm. ijo1366_ECOLI_1330_PGPP180pp, no gene assigned.
- H2O + pe120 => 1agpe120 + H+ + ddca in the periplasm. ijo1366_ECOLI_1297_PLIPA2E120pp, no gene assigned.
- 1agpe120 + H2O => H+ + Glycerophosphoethanolamine + ddca in the periplasm. ijo1366_ECOLI_1180_LPLIPAL1E120pp, no gene assigned.
- gal-bD => gal in the periplasm. ijo1366_ECOLI_1248_GALM2pp, no gene assigned.
- H2O + pe140 => 2agpe140 + H+ + ttdca in the periplasm. ijo1366_ECOLI_1300_PLIPA1E140pp, no gene assigned.
- H2O + udpg => 2 H+ + g1p + ump in the periplasm. ijo1366_ECOLI_1341_UDPGPpp, no gene assigned.
- H2O + g1p => Phosphate + glc-D in the periplasm. ijo1366_ECOLI_1242_G1PPpp, no gene assigned.
- H2O + udpglcur => 2 H+ + ump + glcur1p in the periplasm. ijo1366_ECOLI_1343_UGLCURPpp, no gene assigned.
- H2O + glcur1p => Phosphate + glcur in the periplasm. ijo1366_ECOLI_1250_GUR1PPpp, no gene assigned.
- H2O + pe141 => 1agpe141 + H+ + ttdcea in the periplasm. ijo1366_ECOLI_1301_PLIPA2E141pp, no gene assigned.
- 1agpe141 + H2O => H+ + Glycerophosphoethanolamine + ttdcea in the periplasm. ijo1366_ECOLI_1182_LPLIPAL1E141pp, no gene assigned.
- h + hdca + colipa => h2o + hacolipa in the extracellular space. ijo1366_ECOLI_2077_LIPAHT2ex, no gene assigned.
- H2O + dAMP => Phosphate + dad-2 in the periplasm. ijo1366_ECOLI_1231_NTD6pp, no gene assigned.
- murein5p5p => alaala + murein5px3p in the periplasm. ijo1366_ECOLI_1354_MCTP1Bpp, no gene assigned.
- H2O + murein5px3p => alaala + murein3px3p in the periplasm. ijo1366_ECOLI_1268_MLDCP3App, no gene assigned.
- H2O + murein3px3p => murein3p3p in the periplasm. ijo1366_ECOLI_1258_MLDEP1pp, no gene assigned.
- H2O + murein5px3p => murein5p3p in the periplasm. ijo1366_ECOLI_1269_MLDEP2pp, no gene assigned.
- fe3 + fecrm-un => fecrm in the extracellular space. ECOLI_2081_FECRMexs, no gene assigned.
- H2O + pgp181 => Phosphate + pg181 in the periplasm. ijo1366_ECOLI_1331_PGPP181pp, no gene assigned.
- H2O + dtmp => Phosphate + thymd in the periplasm. ijo1366_ECOLI_1238_NTD5pp, no gene assigned.
- 2 unagamuf => H+ + C03543 + eca2und in the periplasm. ECOLI_1175_ECAP1pp, no gene assigned.
- H2O + C03543 => Phosphate + H+ + udcpp in the periplasm. ECOLI_1339_UDCPDPpp, no gene assigned.
- eca2und + unagamuf => H+ + C03543 + eca3und in the periplasm. ECOLI_1240_ECAP2pp, no gene assigned.
- eca3und + unagamuf => H+ + C03543 + eca4und in the periplasm. ECOLI_1241_ECAP3pp, no gene assigned.
- colipa + eca4und => H+ + C03543 + eca4colipa in the periplasm. ECOLI_1227_ECA4OALpp, no gene assigned.
- colipa + eca4und => H+ + eca4colipa + Undecaprenyl diphosphate; C04574 in the periplasm. Enterobacterial common antigen (x4) O-antigen ligase (periplasm), no gene assigned.
- colipa + Undecaprenyl diphosphate; C04574 => udcpp + Core oligosaccharide lipid A diphosphate in the periplasm. Lipid A core kinase (periplasm), no gene assigned.
- H2O + Undecaprenyl diphosphate; C04574 => Phosphate + H+ + udcpp in the periplasm. Undecaprenyl-diphosphatase (periplasm), no gene assigned.
- eca3und + unagamuf => H+ + eca4und + Undecaprenyl diphosphate; C04574 in the periplasm. Enterobacterial common antigen polymerase (periplasm), no gene assigned.
- eca2und + unagamuf => H+ + eca3und + Undecaprenyl diphosphate; C04574 in the periplasm. Enterobacterial common antigen polymerase (periplasm), no gene assigned.
- H2O + pgp120 => Phosphate + pg120 in the periplasm. ijo1366_ECOLI_1325_PGPP120pp, no gene assigned.
- H2O + pe181 => 1agpe181 + H+ + ocdcea in the periplasm. ijo1366_ECOLI_1309_PLIPA2E181pp, no gene assigned.
- 1agpe181 + H2O => H+ + Glycerophosphoethanolamine + ocdcea in the periplasm. ijo1366_ECOLI_1186_LPLIPAL1E181pp, no gene assigned.
- H2O + pe141 => 2agpe141 + H+ + ttdcea in the periplasm. ijo1366_ECOLI_1302_PLIPA1E141pp, no gene assigned.
- H2O + uacgam => 2 H+ + ump + acgam1p in the periplasm. ijo1366_ECOLI_1338_UACGAMPpp, no gene assigned.
- H2O + acgam1p => Phosphate + acgam in the periplasm. ijo1366_ECOLI_1210_ACGAM1PPpp, no gene assigned.
- H2O + tre => 2 glc-D in the periplasm. ijo1366_ECOLI_1336_TREHpp, no gene assigned.
- H2O + pgp161 => Phosphate + pg161 in the periplasm. ijo1366_ECOLI_1329_PGPP161pp, no gene assigned.
- H2O + 23camp => H+ + 3amp in the periplasm. ijo1366_ECOLI_1201_23PDE7pp, no gene assigned.
- H2O + 3amp => Phosphate + adn in the periplasm. ijo1366_ECOLI_1205_3NTD7pp, no gene assigned.
- H2O + imp => Phosphate + ins in the periplasm. ijo1366_ECOLI_1256_NTD11pp, no gene assigned.
- H2O + pgp140 => Phosphate + pg140 in the periplasm. ijo1366_ECOLI_1326_PGPP140pp, no gene assigned.
- H2O + pgp160 => Phosphate + pg160 in the periplasm. ijo1366_ECOLI_1328_PGPP160pp, no gene assigned.
- H2O + ppt => Phosphate + h2 in the periplasm. ijo1366_ECOLI_1332_PPTHpp, no gene assigned.
- arbtn + fe3 => arbtn in the extracellular space. ECOLI_2076_ARBTNexs, no gene assigned.
- H2O + pser-L => Phosphate + ser-L in the periplasm. ijo1366_ECOLI_1333_PSP_Lpp, no gene assigned.
- H2O + pe160 => 2agpe160 + H+ + hdca in the periplasm. ijo1366_ECOLI_1304_PLIPA1E160pp, no gene assigned.
- tsul + cyan => H+ + so3 + tcynt in the periplasm. ijo1366_ECOLI_1230_CYANSTpp, no gene assigned.
- H2O + pgp141 => Phosphate + pg141 in the periplasm. ijo1366_ECOLI_1327_PGPP141pp, no gene assigned.
- lipa + pe161 => 12dgr161 + enlipa in the periplasm. ijo1366_ECOLI_1347_PETNT161pp, no gene assigned.
- fe3 + feoxam-un => feoxam in the extracellular space. ECOLI_2082_FEOXAMexs, no gene assigned.
- H2O + xmp => Phosphate + xtsn in the periplasm. ijo1366_ECOLI_1345_NTD10pp, no gene assigned.
- arbtn + fe3 => Aerobactin in the extracellular space. Aerobactin Fe-loading reaction (spontaneous), no gene assigned.
- 2 unagamuf => H+ + eca2und + Undecaprenyl diphosphate; C04574 in the periplasm. Enterobacterial common antigen polymerase (periplasm), no gene assigned.
- fe3 + fe3hox-un => fe3hox in the extracellular space. Fe(III) hydroxamate Fe-loading reaction (spontaneaous), no gene assigned.
- fe3 + fecrm-un => fecrm in the extracellular space. Ferrichrome Fe(III)-loading reaction (spontaneous), no gene assigned.
- fe3 + feoxam-un => feoxam in the extracellular space. Ferroxamine Fe3-loading reaction (spontaneous), no gene assigned.
- H2O + DL-Glyceryl 1-phosphate <=> Phosphate + glyc in the cytosol. glycerol-1-phosphate phosphohydrolase, no gene assigned.
- H2O + g3pc <=> glyc + Phosphocholine in the cytosol. sn-Glycero-3-phosphocholine cholinephosphohydrolase, no gene assigned.
- glyc => H2O + Lactaldehyde in the cytosol. Glycerol hydro-lyase, no gene assigned.
- 2-octadecanoyl-sn-glycerol 3-phosphate + H2O => 2 H+ + Glycerol-3-phosphate + ocdca in the cytosol. ijo1366_ECOLI_161_LPLIPAL2A180, no gene assigned.
- NADP + Glycerol-3-phosphate <=> NADPH + H+ + Glyceraldehyde3-phosphate in the cytosol. sn-glycerol-3-phosphate:NADP+ 1-oxidoreductase, no gene assigned.
- Glycerol-3-phosphate + Cis-tetradec-7-enoyl-[acyl-carrier protein] (n-C14:1) => 1-tetradec-7-enoyl-sn-glycerol 3-phosphate + ACP in the cytosol. ijo1366_ECOLI_844_G3PAT141, no gene assigned.
- Malonyl-CoA + ACP <=> CoA + Malonyl-acyl-carrierprotein- in the cytosol. ijo1366_ECOLI_336_MCOATA, no gene assigned.
- H+ + Malonyl-acyl-carrierprotein- + ddcaACP => CO2 + ACP + 3omrsACP in the cytosol. ijo1366_ECOLI_677_3OAS140, no gene assigned.
- uacgam + 3hmrsACP <=> ACP + u3aga in the cytosol. ijo1366_ECOLI_206_UAGAAT, no gene assigned.
- H2O + u3aga => Acetate + u3hga in the cytosol. ijo1366_ECOLI_1030_UHGADA, no gene assigned.
- H2O + n8aspmd <=> Acetate + Spermidine in the cytosol. N8-acetylspermidine amidohydrolase, no gene assigned.
- ATP + Acetate <=> ADP + actp in the cytosol. ijo1366_ECOLI_286_ACKr, no gene assigned.
- 3hmrsACP + u3hga => H+ + ACP + u23ga in the cytosol. ijo1366_ECOLI_205_U23GAAT, no gene assigned.
- u23ga + lipidX => udp + H+ + lipidAds in the cytosol. ijo1366_ECOLI_1074_LPADSS, no gene assigned.
- ATP + lipidAds => ADP + H+ + 2,3,2'3'-Tetrakis(beta-hydroxymyristoyl)-D-glucosaminyl-1,6-beta-D-glucosamine 1,4'-bisphosphate in the cytosol. ijo1366_ECOLI_537_TDSK, no gene assigned.
- ckdo + 2,3,2'3'-Tetrakis(beta-hydroxymyristoyl)-D-glucosaminyl-1,6-beta-D-glucosamine 1,4'-bisphosphate => CMP + H+ + kdolipid4 in the cytosol. ijo1366_ECOLI_627_MOAT, no gene assigned.
- kdolipid4 + ckdo => CMP + H+ + kdo2lipid4 in the cytosol. ijo1366_ECOLI_626_MOAT2, no gene assigned.